One subsystem of AGORA2 Escherichia coli DEC13B, a genome-scale metabolic model of Escherichia coli DEC13B, version 2.01: 7 reactions and 8 genes.

1. L-ascorbate 6-phosphate lactonase, EC 3.1.1.-
   L-ascorbate-6-phosphate + H2O → 3-keto-L-gulonate-6-phosphate + H+  (cytosol)
   Genes: BE67_RS01170

2. galactarate dehydratase, EC 4.2.1.42
   D-Galactarate → 5-Dehydro-4-deoxy-D-glucarate + H2O  (cytosol)
   Genes: BE67_RS06745 or (BE67_RS03530 or WP_001226604.1)

3. 5-dehydro-4-deoxyglucarate aldolase, EC 4.1.2.20
   5-Dehydro-4-deoxy-D-glucarate → 2-Hydroxy-3-oxopropanoate + Pyruvate  (cytosol)
   Genes: BE67_RS06755

4. 2-dehydro-3-deoxyglucarate aldolase (EC 4.1.2.20)
   2-Hydroxy-3-oxopropanoate + Pyruvate ⇌ 2-Dehydro-3-deoxy-D-glucarate  (cytosol)
   Genes: BE67_RS06755

5. glucarate dehydratase, EC 4.2.1.40
   D-glucarate(2-) → 5-Dehydro-4-deoxy-D-glucarate + H2O  (cytosol)
   Genes: WP_000098237.1 or BE67_RS08605

6. D-glucarate hydro-lyase, EC 4.2.1.40
   D-glucarate(2-) → 2-Dehydro-3-deoxy-D-glucarate + H2O  (cytosol)
   Genes: BE67_RS08605 or WP_000098237.1

7. L-Gulono-1,4-lactone lactonohydrolase
   L-gulono-1,4-lactone + H2O ⇌ L-gulonate + H+  (cytosol)
   Genes: WP_000635545.1

Genes: BE67_RS06755, BE67_RS01170, BE67_RS06745, BE67_RS03530, WP_001226604.1, WP_000098237.1, BE67_RS08605, WP_000635545.1

Subsystem: Ascorbate and aldarate metabolism